# L-Lactaldehyde Degradation (Aerobic) (SMP0360107)

Organism: Megamonas funiformis YIT 11815
Category: Metabolite Pathway / Metabolic
Propagated by homology from SMP0002085

## Description
(S)-lactaldehyde is derived from degradation of L-fucose and rhamnose. (S)-lactaldehyde is converted to lactic acid by lactaldehyde dehydrogenase with NAD as cofactor. L-lactate dehydrogenase dehydrogenates lactic acid to pyruvic acid for the pathway of glycolysis and pyruvate dehydrogenase.